# Carbon fixation pathways in prokaryotes - Rhodococcus erythropolis BG43
KEGG pathway reb00720
Organism: Rhodococcus erythropolis BG43 (Prokaryotes > Bacteria > Actinomycetota > Rhodococcus)
The steps and any description are KEGG's general ones. This genome's genes are matched to them by orthology.
Only part of this genome's gene assignments is listed here.
Class: Metabolism > Energy metabolism

Carbon fixation is an important pathway for autotrophs living in various environments. Plants and cyanobacteria fix CO2 as organic compounds using solar energy mainly by the reductive pentose phosphate cycle (also called Calvin cycle, Calvin-Benson cycle, or Calvin-Benson-Bassham cycle). There are, at least, five additional carbon fixation pathways known to exist in autotrophic bacteria and archaea, which differ in reducing compounds, energy source, and oxygen sensitivity of enzymes. (i) The reductive citric acid cycle (Arnon-Buchanan cycle) is found in microaerophiles and anaerobes, such as green sulfur bacteria. In one complete turn of this cycle, four molecules of CO2 are fixed by the enzymes that are sensitive to oxygen, resulting in the production of one molecule of oxaloacetate, which is itself an intermediate of the cycle. (ii) The reductive acetyl-CoA pathway (Wood-Ljungdahl pathway) is found in strictly anaerobic bacteria and archaea (Proteobacteria, Planctomycetes, Spirochaetes, and Euryarchaeota), some of which are methane-forming. A bifunctional enzyme, carbon monoxide dehydrogenase/acetyl-CoA synthase, catalyzes the reactions from CO2 to CO and from CO2 to a methyl group, and then to generate acetyl-CoA. (iii) The 3-hydroxypropionate bicycle is found in some green non-sulphur bacteria of the family Chloroflexaceae. In one complete turn of this bicycle, three molecules of bicarbonate are converted into one molecule of pyruvate. In addition, this bicycle provides the secondary benefit of useful intermediates for biosynthesis: acetyl-CoA, glyoxylate, and succinyl-CoA. (iv) The hydroxypropionate-hydroxybutyrate cycle is found in aerobic Crenarchaeota, Acidianus, Metallosphaera, and Sulfolobales. Some of the intermediates and the carboxylation reactions are the same as in the 3-hydroxypropionate bicycle. One complete turn of this cycle generates two molecules of acetyl-CoA, one of which is reutilized in the the cycle and the other is removed for cell material biosynthesis. (v) The dicarboxylate-hydroxybutyrate cycle was named after its intermediates: succinate (a kind of dicarboxylate) and hydroxybutyrate. This cycle has been found only in Ignicoccus hospitals, a strictly anaerobic hyperthermophilic archaea. Recent genome study suggests that this cycle may exist in Desulfurococcales (to which Ignicoccus belongs) and Thermoproteales (a taxon close to the origin of archaea). The first half of the cycle, from acetyl-CoA to succinate-CoA, corresponds to the reductive citric acid cycle and the latter half of the cycle, from succinate-CoA to two molecules of acetyl-CoA, corresponds to the hydroxypropionate-hydroxybutyrate cycle.

Phosphate acetyltransferase-acetate kinase pathway, acetyl-CoA => acetate (module M00579, complete in this genome)
(1) Acetyl-CoA <=> Acetyl phosphate. Acetyl-CoA + Orthophosphate <=> CoA + Acetyl phosphate (R00230, EC 2.3.1.8). Catalysed by phosphate acetyltransferase: XU06_07220.
(2) Acetyl phosphate <=> Acetate. ATP + Acetate <=> ADP + Acetyl phosphate (R00315, EC 2.7.2.1). Catalysed by acetate kinase: XU06_07225.

Reductive citrate cycle (Arnon-Buchanan cycle) (module M00173, partly present)
(1) Acetyl-CoA => Pyruvate. Reaction R01196 or R10866.
(2) Pyruvate => Phosphoenolpyruvate. Reaction R00199 or R00206.
(3) Phosphoenolpyruvate => Oxaloacetate. Orthophosphate + Oxaloacetate <=> H2O + Phosphoenolpyruvate + CO2 (R00345, EC 4.1.1.31). Catalysed by phosphoenolpyruvate carboxylase: XU06_14105.
  Alternative to steps 2-3: Pyruvate => Oxaloacetate. ATP + Pyruvate + HCO3- <=> ADP + Orthophosphate + Oxaloacetate (R00344, EC 6.4.1.1). Catalysed by pyruvate carboxylase: XU06_11595.
(4) Oxaloacetate => (S)-Malate. (S)-Malate + NAD+ <=> Oxaloacetate + NADH + H+ (R00342, EC 1.1.1.37). Catalysed by malate dehydrogenase: XU06_13620.
(5) (S)-Malate <=> Fumarate. (S)-Malate <=> Fumarate + H2O (R01082, EC 4.2.1.2). Catalysed by fumarate hydratase, class I: XU06_19830; fumarate hydratase, class II: aspA (XU06_19995).
(6) Fumarate <=> Succinate. Quinone + Succinate <=> Hydroquinone + Fumarate (R02164, EC 1.3.5.1). Catalysed by succinate dehydrogenase flavoprotein subunit: XU06_10055, sdhA (XU06_26640); succinate dehydrogenase iron-sulfur subunit: XU06_10050, XU06_26645; succinate dehydrogenase cytochrome b subunit: XU06_10065, XU06_26635; succinate dehydrogenase membrane anchor subunit: XU06_10060.
(7) Succinate => Succinyl-CoA. ATP + Succinate + CoA <=> ADP + Orthophosphate + Succinyl-CoA (R00405, EC 6.2.1.5). Catalysed by succinyl-CoA synthetase alpha subunit: XU06_20960; succinyl-CoA synthetase beta subunit: XU06_20965.
(8) Succinyl-CoA => 2-Oxoglutarate. Reaction R01197.
(9) 2-Oxoglutarate => Isocitrate. Isocitrate + NADP+ <=> 2-Oxoglutarate + CO2 + NADPH + H+ (R00267, EC 1.1.1.42). Catalysed by isocitrate dehydrogenase: XU06_09865.
(10) Isocitrate => cis-Aconitate. Isocitrate <=> cis-Aconitate + H2O (R01900, EC 4.2.1.3). Catalysed by aconitate hydratase: acnA (XU06_14275).
(11) cis-Aconitate => Citrate. Citrate <=> cis-Aconitate + H2O (R01325, EC 4.2.1.3). Catalysed by aconitate hydratase: acnA.
(12) Citrate => (3S)-Citryl-CoA. Reaction R01322.
(13) (3S)-Citryl-CoA => Oxaloacetate + Acetyl-CoA. Reaction R00354.

Further reactions
  (S)-Methylmalonyl-CoA => (R)-Methylmalonyl-CoA. (R)-Methylmalonyl-CoA <=> (S)-Methylmalonyl-CoA (R02765, EC 5.1.99.1). Catalysed by methylmalonyl-CoA/ethylmalonyl-CoA epimerase: XU06_18245.
  (R)-Methylmalonyl-CoA <=> Succinyl-CoA (R00833, EC 5.4.99.2). Catalysed by methylmalonyl-CoA mutase: XU06_14375, XU06_14380.
  2-Methylfumaryl-CoA <=> 3-Methylfumaryl-CoA (R09283, EC 5.4.1.3). Catalysed by 2-methylfumaryl-CoA isomerase: XU06_24975.
  Acetoacetyl-CoA => Acetyl-CoA. 2 Acetyl-CoA <=> CoA + Acetoacetyl-CoA (R00238, EC 2.3.1.16, 2.3.1.9). Catalysed by acetyl-CoA C-acetyltransferase: XU06_01050, XU06_02065, XU06_02165, XU06_04200, XU06_04365, XU06_04390, XU06_05325, XU06_05760, XU06_18240, XU06_20135, XU06_20555, XU06_21305, XU06_21310, XU06_24605, XU06_24945, XU06_25060, XU06_25480, XU06_26395.
  10-Formyltetrahydrofolate => 5,10-Methenyltetrahydrofolate. 5,10-Methenyltetrahydrofolate + H2O <=> 10-Formyltetrahydrofolate + H+ (R01655, EC 3.5.4.9). Catalysed by methylenetetrahydrofolate dehydrogenase (NADP+) / methenyltetrahydrofolate cyclohydrolase: XU06_09835, XU06_15625.
  5,10-Methenyltetrahydrofolate => 5,10-Methylenetetrahydrofolate. 5,10-Methylenetetrahydrofolate + NADP+ <=> 5,10-Methenyltetrahydrofolate + NADPH (R01220, EC 1.5.1.5). Catalysed by methylenetetrahydrofolate dehydrogenase (NADP+) / methenyltetrahydrofolate cyclohydrolase: XU06_09835, XU06_15625.
  5,10-Methylenetetrahydrofolate => 5-Methyltetrahydrofolate. 5-Methyltetrahydrofolate + NAD+ <=> 5,10-Methylenetetrahydrofolate + NADH + H+ (R07168, EC 1.5.1.54). Catalysed by methylenetetrahydrofolate reductase (NADH): XU06_16570.
  Acetate => Acetyl-CoA. ATP + Acetate + CoA <=> AMP + Diphosphate + Acetyl-CoA (R00235, EC 6.2.1.1). Catalysed by acetyl-CoA synthetase: XU06_02590, XU06_11915, XU06_27680.

Modules complete in this genome
  Phosphate acetyltransferase-acetate kinase pathway, acetyl-CoA => acetate (M00579)
